3C02 (sirno/niche_expansion_data): Cofactor and Prosthetic Group Biosynthesis
Organism: an organism or community that the file does not name
168 reactions and 169 genes.
The model file names no subsystems; reactions are grouped by the subsystem or pathway that their identifiers have in BiGG, VMH, KEGG or MetaCyc, so a group may be only a fragment of its pathway.

reaction | equation | compartment | EC | gene rule | PMID
ADCS: 4-amino-4-deoxychorismate synthase | Chorismate + L-Glutamine => 4-amino-4-deoxychorismate + L-Glutamate | cytosol | 2.6.1.85 | SEED_fig_666_1483_peg_1256 or SEED_fig_666_1483_peg_786 or (SEED_fig_666_1483_peg_1256 and SEED_fig_666_1483_peg_786) | -
ADCL: 4-aminobenzoate synthase | 4-amino-4-deoxychorismate => 4-Aminobenzoate + H+ + Pyruvate | cytosol | 4.1.3.38 | SEED_fig_666_1483_peg_3767 or SEED_fig_666_1483_peg_3768 | -
DHPS2: Dihydropteroate synthase | 4-Aminobenzoate + 6-hydroxymethyl-dihydropterin pyrophosphate => Dihydropteroate + Diphosphate | cytosol | 2.5.1.15 | SEED_fig_666_1483_peg_2958 | -
DHFS: Dihydrofolate synthase | ATP + Dihydropteroate + L-Glutamate => ADP + 7,8-Dihydrofolate + H+ + Phosphate | cytosol | 6.3.2.17 | SEED_fig_666_1483_peg_3649 | -
DHFR: Dihydrofolate reductase | 7,8-Dihydrofolate + H+ + Nicotinamide adenine dinucleotide phosphate - reduced <=> Nicotinamide adenine dinucleotide phosphate + 5,6,7,8-Tetrahydrofolate | cytosol | 1.5.1.3 | SEED_fig_666_1483_peg_1693 or SEED_fig_666_1483_peg_2039 | -
DXPS: 1-deoxy-D-xylulose 5-phosphate synthase | Glyceraldehyde 3-phosphate + H+ + Pyruvate => CO2 + 1-deoxy-D-xylulose 5-phosphate | cytosol | 2.2.1.7 | SEED_fig_666_1483_peg_2851 | -
DXPRIi: 1-deoxy-D-xylulose reductoisomerase | 1-deoxy-D-xylulose 5-phosphate + H+ + Nicotinamide adenine dinucleotide phosphate - reduced => 2-C-methyl-D-erythritol 4-phosphate + Nicotinamide adenine dinucleotide phosphate | cytosol | 1.1.1.267 | SEED_fig_666_1483_peg_3501 | -
MEPCT: 2-C-methyl-D-erythritol 4-phosphate cytidylyltransferase | 2-C-methyl-D-erythritol 4-phosphate + CTP + H+ => 4-(cytidine 5'-diphospho)-2-C-methyl-D-erythritol + Diphosphate | cytosol | 2.7.7.60 | SEED_fig_666_1483_peg_3053 | -
CDPMEK: 4-(cytidine 5'-diphospho)-2-C-methyl-D-erythritol kinase | 4-(cytidine 5'-diphospho)-2-C-methyl-D-erythritol + ATP => 2-phospho-4-(cytidine 5'-diphospho)-2-C-methyl-D-erythritol + ADP + H+ | cytosol | 2.7.1.148 | SEED_fig_666_1483_peg_2538 | -
MECDPS: 2-C-methyl-D-erythritol 2,4-cyclodiphosphate synthase | 2-phospho-4-(cytidine 5'-diphospho)-2-C-methyl-D-erythritol => 2-C-methyl-D-erythritol 2,4-cyclodiphosphate + CMP | cytosol | 4.6.1.12 | SEED_fig_666_1483_peg_3052 | -
MECDPDH2: 2C-methyl-D-erythritol 2,4 cyclodiphosphate dehydratase | 2-C-methyl-D-erythritol 2,4-cyclodiphosphate + Nicotinamide adenine dinucleotide - reduced => 1-hydroxy-2-methyl-2-(E)-butenyl 4-diphosphate + H2O + Nicotinamide adenine dinucleotide | cytosol | - | SEED_fig_666_1483_peg_1199 | -
DMPPS: 1-hydroxy-2-methyl-2-(E)-butenyl 4-diphosphate reductase (dmpp) | H+ + 1-hydroxy-2-methyl-2-(E)-butenyl 4-diphosphate + Nicotinamide adenine dinucleotide - reduced => Dimethylallyl diphosphate + H2O + Nicotinamide adenine dinucleotide | cytosol | 1.17.1.2 | SEED_fig_666_1483_peg_2733 or SEED_fig_666_1483_peg_3286 | -
DMATT: Dimethylallyltranstransferase | Dimethylallyl diphosphate + Isopentenyl diphosphate => Geranyl diphosphate + Diphosphate | cytosol | 2.5.1.1 | SEED_fig_666_1483_peg_2850 | -
GRTT: Geranyltranstransferase | Geranyl diphosphate + Isopentenyl diphosphate => Farnesyl diphosphate + Diphosphate | cytosol | 2.5.1.10 | SEED_fig_666_1483_peg_2850 | -
HEMEOS: Heme O synthase | Farnesyl diphosphate + H2O + Protoheme => Heme O + Diphosphate | cytosol | 2.5.1.- | SEED_fig_666_1483_peg_3237 or SEED_fig_666_1483_peg_589 | -
OCTDPS: Octaprenyl pyrophosphate synthase | Farnesyl diphosphate + 5 Isopentenyl diphosphate => All-trans-Octaprenyl diphosphate + 5 Diphosphate | cytosol | 2.5.1.90 | SEED_fig_666_1483_peg_2033 | -
DHNAOT: 1,4-dihydroxy-2-naphthoate octaprenyltransferase | 1,4-Dihydroxy-2-naphthoate + All-trans-Octaprenyl diphosphate => 2-Demethylmenaquinone 8 + CO2 + H+ + Diphosphate | cytosol | - | SEED_fig_666_1483_peg_746 | -
AMMQT8_2: S-adenosylmethione:2-demethylmenaquinone methyltransferase | 2-Demethylmenaquinone 8 + S-Adenosyl-L-methionine => S-Adenosyl-L-homocysteine + H+ + Menaquinone 8 | cytosol | - | SEED_fig_666_1483_peg_1482 or SEED_fig_666_1483_peg_745 | -
ASPO4: L-aspartate oxidase | L-Aspartate + Menaquinone 8 => H+ + Iminoaspartate + Menaquinol 8 | cytosol | - | SEED_fig_666_1483_peg_3072 | -
QULNS: Quinolinate synthase | Dihydroxyacetone phosphate + Iminoaspartate => 2 H2O + Phosphate + Quinolinate | cytosol | 2.5.1.72 | SEED_fig_666_1483_peg_3857 | -
NNDPR: Nicotinate-nucleotide diphosphorylase (carboxylating) | 2 H+ + 5-Phospho-alpha-D-ribose 1-diphosphate + Quinolinate => CO2 + Nicotinate D-ribonucleotide + Diphosphate | cytosol | 2.4.2.19 | SEED_fig_666_1483_peg_3017 | -
DHNAOT4: 1,4-dihydroxy-2-naphthoate octaprenyltransferase | 1,4-Dihydroxy-2-naphthoate + H+ + All-trans-Octaprenyl diphosphate => 2-Demethylmenaquinol 8 + CO2 + Diphosphate | cytosol | 2.5.1.74 | SEED_fig_666_1483_peg_2441 or SEED_fig_666_1483_peg_746 | -
AMMQLT8: S-adenosylmethione:2-demthylmenaquinole methyltransferase (menaquinone 8) | 2-Demethylmenaquinol 8 + S-Adenosyl-L-methionine => S-Adenosyl-L-homocysteine + H+ + Menaquinol 8 | cytosol | 2.1.1.163 | SEED_fig_666_1483_peg_1482 | -
HBZOPT: Hydroxybenzoate octaprenyltransferase | 4-Hydroxybenzoate + All-trans-Octaprenyl diphosphate => 3-Octaprenyl-4-hydroxybenzoate + Diphosphate | cytosol | 2.5.1.39 | SEED_fig_666_1483_peg_2167 | -
OPHBDC: Octaprenyl-hydroxybenzoate decarboxylase | 3-Octaprenyl-4-hydroxybenzoate + H+ => 2-Octaprenylphenol + CO2 | cytosol | 4.1.1.98 | SEED_fig_666_1483_peg_1667 | -
OPHHX: 2-Octaprenylphenol hydroxylase | 2-Octaprenylphenol + 0.5 O2 => 2-Octaprenyl-6-hydroxyphenol | cytosol | - | SEED_fig_666_1483_peg_1484 | -
UDCPDPS: Undecaprenyl diphosphate synthase | Farnesyl diphosphate + 8 Isopentenyl diphosphate => 8 Diphosphate + Undecaprenyl diphosphate | cytosol | 2.5.1, 2.5.1.31, 2.5.1. | SEED_fig_666_1483_peg_3499 | -
IPDPS: 1-hydroxy-2-methyl-2-(E)-butenyl 4-diphosphate reductase (ipdp) | H+ + 1-hydroxy-2-methyl-2-(E)-butenyl 4-diphosphate + Nicotinamide adenine dinucleotide - reduced => H2O + Isopentenyl diphosphate + Nicotinamide adenine dinucleotide | cytosol | 1.17.1.2 | SEED_fig_666_1483_peg_2733 or SEED_fig_666_1483_peg_3286 | -
MECDPDH5: 2C-methyl-D-erythritol 2,4 cyclodiphosphate dehydratase | 2-C-methyl-D-erythritol 2,4-cyclodiphosphate + 2 Flavodoxin reduced + H+ => 2 Flavodoxin semi oxidized + 1-hydroxy-2-methyl-2-(E)-butenyl 4-diphosphate + H2O | cytosol | - | (SEED_fig_666_1483_peg_1199 and SEED_fig_666_1483_peg_2760) or (SEED_fig_666_1483_peg_1199 and SEED_fig_666_1483_peg_3589) | -
PDX5PS: Pyridoxine 5'-phosphate synthase | 1-deoxy-D-xylulose 5-phosphate + Nicotinamide adenine dinucleotide + O-Phospho-4-hydroxy-L-threonine => CO2 + H+ + 2 H2O + Nicotinamide adenine dinucleotide - reduced + Pyridoxine 5'-phosphate + Phosphate | cytosol | - | SEED_fig_666_1483_peg_2043 or (SEED_fig_666_1483_peg_2043 and SEED_fig_666_1483_peg_3062) | -
PDX5POi: Pyridoxine 5'-phosphate oxidase | O2 + Pyridoxine 5'-phosphate => Hydrogen peroxide + Pyridoxal 5'-phosphate | cytosol | 1.4.3.5 | SEED_fig_666_1483_peg_4490 | -
ALATA_D2: D-alanine transaminase | D-Alanine + Pyridoxal 5'-phosphate => Pyridoxamine 5'-phosphate + Pyruvate | cytosol | - | SEED_fig_666_1483_peg_112 or SEED_fig_666_1483_peg_2821 or (SEED_fig_666_1483_peg_112 and SEED_fig_666_1483_peg_2821) | -
PYAM5PO: Pyridoxamine 5'-phosphate oxidase | H2O + O2 + Pyridoxamine 5'-phosphate => Hydrogen peroxide + Ammonium + Pyridoxal 5'-phosphate | cytosol | 1.4.3.5 | SEED_fig_666_1483_peg_4490 | -
ALATA_L2: Alanine transaminase | L-Alanine + Pyridoxal 5'-phosphate => Pyridoxamine 5'-phosphate + Pyruvate | cytosol | - | SEED_fig_666_1483_peg_112 or SEED_fig_666_1483_peg_2821 or (SEED_fig_666_1483_peg_112 and SEED_fig_666_1483_peg_2821) | -
PYDXPP: Pyridoxal 5-phosphate phosphatase | H2O + Pyridoxal 5'-phosphate => Phosphate + Pyridoxal | cytosol | 3.1.3.74 | SEED_fig_666_1483_peg_1001 or SEED_fig_666_1483_peg_2192 or SEED_fig_666_1483_peg_253 | -
PYDXK: Pyridoxal kinase | ATP + Pyridoxal => ADP + H+ + Pyridoxal 5'-phosphate | cytosol | 2.7.1.35 | SEED_fig_666_1483_peg_253 | -
PDXPP: Pyridoxine 5-phosphate phosphatase | H2O + Pyridoxine 5'-phosphate => Phosphate + Pyridoxine | cytosol | 3.1.3.74 | SEED_fig_666_1483_peg_1001 or SEED_fig_666_1483_peg_253 | -
PYDXNK: Pyridoxine kinase | ATP + Pyridoxine => ADP + H+ + Pyridoxine 5'-phosphate | cytosol | 2.7.1.35 | SEED_fig_666_1483_peg_253 | -
THZPSN: Thiazole phosphate synthesis | ATP + L-Cysteine + 1-deoxy-D-xylulose 5-phosphate + L-Tyrosine => 4-Methyl-5-(2-phosphoethyl)-thiazole + L-Alanine + AMP + CO2 + H+ + H2O + Diphosphate + 4-Hydroxy-benzyl alcohol | cytosol | - | SEED_fig_666_1483_peg_2489 or SEED_fig_666_1483_peg_2854 or (SEED_fig_666_1483_peg_3736 and SEED_fig_666_1483_peg_3881) or (SEED_fig_666_1483_peg_1210 and SEED_fig_666_1483_peg_1641 and SEED_fig_666_1483_peg_1643 and SEED_fig_666_1483_peg_1644) or (SEED_fig_666_1483_peg_1210 and SEED_fig_666_1483_peg_1643 and SEED_fig_666_1483_peg_1644 and SEED_fig_666_1483_peg_2846) or (SEED_fig_666_1483_peg_1641 and SEED_fig_666_1483_peg_1643 and SEED_fig_666_1483_peg_1644 and SEED_fig_666_1483_peg_2846) or (SEED_fig_666_1483_peg_1210 and SEED_fig_666_1483_peg_1641 and SEED_fig_666_1483_peg_1642 and SEED_fig_666_1483_peg_1643 and SEED_fig_666_1483_peg_1644) or (SEED_fig_666_1483_peg_1210 and SEED_fig_666_1483_peg_1641 and SEED_fig_666_1483_peg_1643 and SEED_fig_666_1483_peg_1644 and SEED_fig_666_1483_peg_2846) or (SEED_fig_666_1483_peg_1210 and SEED_fig_666_1483_peg_1641 and SEED_fig_666_1483_peg_1642 and SEED_fig_666_1483_peg_1643 and SEED_fig_666_1483_peg_1644 and SEED_fig_666_1483_peg_2846) | -
TMPPP: Thiamine-phosphate diphosphorylase | 2-Methyl-4-amino-5-hydroxymethylpyrimidine diphosphate + 4-Methyl-5-(2-phosphoethyl)-thiazole + H+ => Diphosphate + Thiamin monophosphate | cytosol | 2.5.1.3 | SEED_fig_666_1483_peg_1134 or SEED_fig_666_1483_peg_1142 or SEED_fig_666_1483_peg_1640 | -
TMPK: Thiamine-phosphate kinase | ATP + Thiamin monophosphate => ADP + Thiamine diphosphate | cytosol | 2.7.4.16 | SEED_fig_666_1483_peg_2846 or SEED_fig_666_1483_peg_2854 | -
OXGDC2: 2-oxoglutarate decarboxylase | 2-Oxoglutarate + H+ + Thiamine diphosphate => CO2 + Succinate semialdehyde-thiamin diphosphate anion | cytosol | 4.1.1.71 | SEED_fig_666_1483_peg_2691 | -
SHCHCS2: 2-succinyl-6-hydroxy-2,4-cyclohexadiene 1-carboxylate synthase | Isochorismate + Succinate semialdehyde-thiamin diphosphate anion => 2-Succinyl-6-hydroxy-2,4-cyclohexadiene-1-carboxylate + Pyruvate + Thiamine diphosphate | cytosol | - | SEED_fig_666_1483_peg_2691 | -
SUCBZS: O-succinylbenzoate-CoA synthase | 2-Succinyl-6-hydroxy-2,4-cyclohexadiene-1-carboxylate => H2O + O-Succinylbenzoate | cytosol | 4.2.1.113 | SEED_fig_666_1483_peg_2694 | -
SUCBZL: O-succinylbenzoate-CoA ligase | ATP + Coenzyme A + O-Succinylbenzoate => AMP + Diphosphate + O-Succinylbenzoyl-CoA | cytosol | 6.2.1.26 | SEED_fig_666_1483_peg_2695 | -
DHNCOAS: 1,4-dihydroxy-2-napthoyl-CoA synthase | H+ + O-Succinylbenzoyl-CoA => 1,4-dihydroxy-2-napthoyl-CoA + H2O | cytosol | - | SEED_fig_666_1483_peg_2693 | -
DHNCOAT: 1,4-dihydroxy-2-napthoyl-CoA thioesterase | 1,4-dihydroxy-2-napthoyl-CoA + H2O => Coenzyme A + 1,4-Dihydroxy-2-naphthoate + H+ | cytosol | - | SEED_fig_666_1483_peg_3850 | -
NPHS: Naphthoate synthase | O-Succinylbenzoyl-CoA => Coenzyme A + 1,4-Dihydroxy-2-naphthoate | cytosol | 4.1.3.36 | SEED_fig_666_1483_peg_1788 or SEED_fig_666_1483_peg_2693 | -
THZPSN3: Thiazole phosphate synthesis | ATP + Dehydroglycine + 1-deoxy-D-xylulose 5-phosphate + H+ + IscS with bound sulfur + Nicotinamide adenine dinucleotide phosphate - reduced => 4-Methyl-5-(2-phosphoethyl)-thiazole + AMP + CO2 + 2 H2O + IscS sulfur acceptor protein + Nicotinamide adenine dinucleotide phosphate + Diphosphate | cytosol | - | SEED_fig_666_1483_peg_1134 or (SEED_fig_666_1483_peg_1210 and SEED_fig_666_1483_peg_1641 and SEED_fig_666_1483_peg_1644) or (SEED_fig_666_1483_peg_1210 and SEED_fig_666_1483_peg_1644 and SEED_fig_666_1483_peg_2846) or (SEED_fig_666_1483_peg_1210 and SEED_fig_666_1483_peg_1641 and SEED_fig_666_1483_peg_1642 and SEED_fig_666_1483_peg_1644) or (SEED_fig_666_1483_peg_1210 and SEED_fig_666_1483_peg_1641 and SEED_fig_666_1483_peg_1644 and SEED_fig_666_1483_peg_2846) or (SEED_fig_666_1483_peg_1210 and SEED_fig_666_1483_peg_1641 and SEED_fig_666_1483_peg_1642 and SEED_fig_666_1483_peg_1644 and SEED_fig_666_1483_peg_2846) | -
ICYSDS: ISC Cysteine desulfuration | L-Cysteine + IscS sulfur acceptor protein => L-Alanine + IscS with bound sulfur | cytosol | - | SEED_fig_666_1483_peg_1210 | -
I2FE2SR: ISC [2Fe-2S] regeneration | [2Fe-1S] desulfurated iron-sulfur cluster + IscS with bound sulfur + IscU scaffold protein => 4 H+ + IscS sulfur acceptor protein + IscU with bound [2Fe-2S] cluster | cytosol | - | SEED_fig_666_1483_peg_1209 and SEED_fig_666_1483_peg_1210 | -
I2FE2SS2: ISC [2Fe-2S] Synthesis II | Flavin adenine dinucleotide reduced + 2 Fe2+ + 2 IscS with bound sulfur + IscU with bound [2Fe-2S] cluster => Flavin adenine dinucleotide oxidized + 6 H+ + 2 IscS sulfur acceptor protein + IscU with two bound [2Fe-2S] clusters | cytosol | - | SEED_fig_666_1483_peg_1209 and SEED_fig_666_1483_peg_1210 and SEED_fig_666_1483_peg_2204 | -
I4FE4SR: ISC [4Fe-4S] Reduction | Flavin adenine dinucleotide reduced + 2 H+ + IscU with two bound [2Fe-2S] clusters => Flavin adenine dinucleotide oxidized + IscU with bound [4Fe-4S] cluster | cytosol | - | SEED_fig_666_1483_peg_1209 | -
I4FE4ST: ISC [4Fe-4S] Transfer | 4 H+ + IscU with bound [4Fe-4S] cluster => [4Fe-4S] iron-sulfur cluster + IscU scaffold protein | cytosol | - | SEED_fig_666_1483_peg_1208 and SEED_fig_666_1483_peg_1209 | -
LIPOS: Lipoate synthase | [4Fe-4S] iron-sulfur cluster + 2 S-Adenosyl-L-methionine + H+ + Nicotinamide adenine dinucleotide + Octanoate (protein bound) => [2Fe-2S] iron-sulfur cluster + 2 5'-Deoxyadenosine + 2 Fe2+ + Lipoate (protein bound) + 2 L-Methionine + Nicotinamide adenine dinucleotide - reduced | cytosol | - | SEED_fig_666_1483_peg_2515 | -
BTS5: Biotin synthase | [2Fe-2S] iron-sulfur cluster + S-Adenosyl-L-methionine + Dethiobiotin => [2Fe-1S] desulfurated iron-sulfur cluster + Biotin + 5'-Deoxyadenosine + H+ + L-Methionine | cytosol | - | SEED_fig_666_1483_peg_3304 | -
S2FE2SR: SUF [2Fe-2S] regeneration | [2Fe-1S] desulfurated iron-sulfur cluster + ATP + H2O + SufBCD scaffold complex + SufSE with bound sulfur => ADP + 5 H+ + Phosphate + SufBCD with bound [2Fe-2S] cluster + SufSE sulfur acceptor complex | cytosol | - | SEED_fig_666_1483_peg_2490 or (SEED_fig_666_1483_peg_2490 and SEED_fig_666_1483_peg_2491) or (SEED_fig_666_1483_peg_2490 and SEED_fig_666_1483_peg_4115) | -
S2FE2ST: SUF [2Fe-2S] Transfer | 4 H+ + SufBCD with bound [2Fe-2S] cluster => [2Fe-2S] iron-sulfur cluster + SufBCD scaffold complex | cytosol | - | - | -
SCYSDS: SUF Cysteine desulfuration | L-Cysteine + SufSE sulfur acceptor complex => L-Alanine + SufSE with bound sulfur | cytosol | - | SEED_fig_666_1483_peg_2490 or (SEED_fig_666_1483_peg_2490 and SEED_fig_666_1483_peg_2491) or (SEED_fig_666_1483_peg_2490 and SEED_fig_666_1483_peg_4115) | -
BTS3r: Biotin synthase | Dethiobiotin + 2 Sulfur <=> Biotin + Hydrogen sulfide | cytosol | 2.8.1.6 | - | -
5DOAN: 5'-deoxyadenosine nuclosidase | 5'-Deoxyadenosine + H2O => 5'-deoxyribose + Adenine | cytosol | - | SEED_fig_666_1483_peg_2143 | -
FCLT: Ferrochelatase | Fe2+ + Protoporphyrin => 2 H+ + Protoheme | cytosol | 4.99.1.1 | SEED_fig_666_1483_peg_3578 | -
SHCHF: Sirohydrochlorin ferrochelatase | Fe2+ + Sirohydrochlorin => 3 H+ + Siroheme | cytosol | 4.99.1.4 | SEED_fig_666_1483_peg_141 | -
I2FE2ST: ISC [2Fe-2S] Transfer | 4 H+ + IscU with bound [2Fe-2S] cluster => [2Fe-2S] iron-sulfur cluster + IscU scaffold protein | cytosol | - | SEED_fig_666_1483_peg_1208 and SEED_fig_666_1483_peg_1209 | -
MOADSUx: MoaD sulfuration (nadh, assumed) | IscS with bound sulfur + MoaD Protein with bound AMP + Nicotinamide adenine dinucleotide - reduced => AMP + IscS sulfur acceptor protein + MoaD Protein with thiocarboxylate + Nicotinamide adenine dinucleotide | cytosol | - | SEED_fig_666_1483_peg_1210 and SEED_fig_666_1483_peg_3729 | -
MPTS: Molybdopterin synthase | Cyclic pyranopterin monophosphate + Cu2+ + 2 MoaD Protein with thiocarboxylate => 5 H+ + 2 MoaD Protein with carboxylate + Molybdopterin | cytosol | - | SEED_fig_666_1483_peg_3729 and SEED_fig_666_1483_peg_3730 | -
MPTSS: Molybdopterin synthase sulfurylase | ATP + H+ + MoaD Protein with carboxylate => MoaD Protein with bound AMP + Diphosphate | cytosol | - | SEED_fig_666_1483_peg_1093 or SEED_fig_666_1483_peg_2489 | -
MPTAT: Molybdopterin adenylyltransferase | ATP + H+ + Molybdopterin => Adenylated molybdopterin + Diphosphate | cytosol | 2.7.7.75 | SEED_fig_666_1483_peg_3727 | -
BMOCOS: Bis-molybdenum cofactor synthase | Molybdenum cofactor + Adenylated molybdopterin => AMP + Bis-molybdenum cofactor + Cu2+ | cytosol | - | SEED_fig_666_1483_peg_1092 | -
BMOGDS1: Bis-molybdopterin guanine dinucleotide synthase (single GDP) | Bis-molybdenum cofactor + GTP + H+ => Bis-molybdopterin mono-guanine dinucleotide + Diphosphate | cytosol | - | SEED_fig_666_1483_peg_1928 or SEED_fig_666_1483_peg_1939 | -
BMOGDS2: Bis-molybdopterin guanine dinucleotide synthase | Bis-molybdopterin mono-guanine dinucleotide + GTP + H+ => Bis-molybdopterin guanine dinucleotide + Diphosphate | cytosol | - | SEED_fig_666_1483_peg_1928 or SEED_fig_666_1483_peg_1939 | -
MOCOS: Molybdenum cofactor synthase | 2 H+ + Molybdate + Adenylated molybdopterin => AMP + Cu2+ + H2O + Molybdenum cofactor | cytosol | - | SEED_fig_666_1483_peg_1092 | -
GLUCYS: Gamma-glutamylcysteine synthetase | ATP + L-Cysteine + L-Glutamate => ADP + Gamma-L-Glutamyl-L-cysteine + H+ + Phosphate | cytosol | 6.3.2.2 | SEED_fig_666_1483_peg_3034 | -
GTHS: Glutathione synthetase | ATP + Gamma-L-Glutamyl-L-cysteine + Glycine => ADP + Reduced glutathione + H+ + Phosphate | cytosol | 6.3.2.3 | SEED_fig_666_1483_peg_3100 or SEED_fig_666_1483_peg_4582 | -
FALGTHLs: Formaldehyde glutathione ligase (spontaneous) | Formaldehyde + Reduced glutathione <=> Hydroxymethylglutathione | cytosol | 4.4.1.22 | none (spontaneous) | -
FALDH2: Formaldehyde dehydrogenase | Hydroxymethylglutathione + Nicotinamide adenine dinucleotide <=> S-Formylglutathione + H+ + Nicotinamide adenine dinucleotide - reduced | cytosol | 1.1.1, 1.1.1.284 | SEED_fig_666_1483_peg_4243 | -
SFGTHi: S-Formylglutathione hydralase | S-Formylglutathione + H2O => Formate + Reduced glutathione + H+ | cytosol | 3.1.2.12 | SEED_fig_666_1483_peg_4244 | -
GTHOr: Glutathione oxidoreductase | Oxidized glutathione + H+ + Nicotinamide adenine dinucleotide phosphate - reduced <=> 2 Reduced glutathione + Nicotinamide adenine dinucleotide phosphate | cytosol | 1.8.1.7 | SEED_fig_666_1483_peg_1468 | -
GLUTRS: Glutamyl-tRNA synthetase | ATP + L-Glutamate + TRNA (Glu) => AMP + L-Glutamyl-tRNA(Glu) + Diphosphate | cytosol | 6.1.1.24 | SEED_fig_666_1483_peg_2557 or SEED_fig_666_1483_peg_3000 | -
GLUTRR: Glutamyl-tRNA reductase | L-Glutamyl-tRNA(Glu) + H+ + Nicotinamide adenine dinucleotide phosphate - reduced => L-Glutamate 1-semialdehyde + Nicotinamide adenine dinucleotide phosphate + TRNA (Glu) | cytosol | 1.2.1.70 | SEED_fig_666_1483_peg_2540 | -
G1SAT: Glutamate-1-semialdehyde aminotransferase | L-Glutamate 1-semialdehyde <=> 5-Amino-4-oxopentanoate | cytosol | 5.4.3.8 | SEED_fig_666_1483_peg_2971 | -
PPBNGS: Porphobilinogen synthase | 2 5-Amino-4-oxopentanoate => H+ + 2 H2O + Porphobilinogen | cytosol | 4.2.1.24 | SEED_fig_666_1483_peg_1489 | -
HMBS: Hydroxymethylbilane synthase | H2O + 4 Porphobilinogen => Hydroxymethylbilane + 4 Ammonium | cytosol | 4.3.1.8 | SEED_fig_666_1483_peg_2206 | -
UPP3S: Uroporphyrinogen-III synthase | Hydroxymethylbilane => H2O + Uroporphyrinogen III | cytosol | 4.2.1.75 | SEED_fig_666_1483_peg_2207 | -
UPP3MT: Uroporphyrinogen methyltransferase | 2 S-Adenosyl-L-methionine + Uroporphyrinogen III => 2 S-Adenosyl-L-homocysteine + Dihydrosirohydrochlorin + H+ | cytosol | 2.1.1.107 | SEED_fig_666_1483_peg_141 or SEED_fig_666_1483_peg_2208 | -
SHCHD2: Sirohydrochlorin dehydrogenase (NAD) | Dihydrosirohydrochlorin + Nicotinamide adenine dinucleotide => H+ + Nicotinamide adenine dinucleotide - reduced + Sirohydrochlorin | cytosol | 1.3.1.76 | SEED_fig_666_1483_peg_141 | -
UPPDC1: Uroporphyrinogen decarboxylase (uroporphyrinogen III) | 4 H+ + Uroporphyrinogen III => 4 CO2 + Coproporphyrinogen III | cytosol | 4.1.1.37 | SEED_fig_666_1483_peg_691 | -
CPPPGO: Coproporphyrinogen oxidase (O2 required) | Coproporphyrinogen III + 2 H+ + O2 => 2 CO2 + 2 H2O + Protoporphyrinogen IX | cytosol | 1.3.3.3 | SEED_fig_666_1483_peg_2293 or SEED_fig_666_1483_peg_806 | -
PPPGO: Protoporphyrinogen oxidase (aerobic) | 1.5 O2 + Protoporphyrinogen IX => 3 H2O + Protoporphyrin | cytosol | 1.3.3.4 | SEED_fig_666_1483_peg_2542 or SEED_fig_666_1483_peg_881 | -
PPPGO3: Protoporphyrinogen oxidase (anaerobic) | 3 Fumarate + Protoporphyrinogen IX => Protoporphyrin + 3 Succinate | cytosol | 1.3.3.4 | SEED_fig_666_1483_peg_881 | -
CPPPGO2: Oxygen Independent coproporphyrinogen-III oxidase | 2 S-Adenosyl-L-methionine + Coproporphyrinogen III => 2 CO2 + 2 5'-Deoxyadenosine + 2 L-Methionine + Protoporphyrinogen IX | cytosol | 1.3.99.22 | SEED_fig_666_1483_peg_1498 or SEED_fig_666_1483_peg_3111 | -
OHPBAT: O-Phospho-4-hydroxy-L-threonine:2-oxoglutarate aminotransferase | L-Glutamate + 2-Oxo-3-hydroxy-4-phosphobutanoate <=> 2-Oxoglutarate + O-Phospho-4-hydroxy-L-threonine | cytosol | 2.6.1.52 | SEED_fig_666_1483_peg_3452 | -
4HTHRS: 4-Hydroxy-L-threonine synthase | H2O + O-Phospho-4-hydroxy-L-threonine => 4-Hydroxy-L-threonine + Phosphate | cytosol | 4.2.3.1 | SEED_fig_666_1483_peg_2158 | -
4HTHRK: 4-Hydroxy-L-threonine kinase | 4-Hydroxy-L-threonine + ATP => ADP + H+ + O-Phospho-4-hydroxy-L-threonine | cytosol | 2.7.1 | SEED_fig_666_1483_peg_2157 | -
AMPMS: 4-amino-2-methyl-5-phosphomethylpyrimidine synthetase | 5-amino-1-(5-phospho-D-ribosyl)imidazole + H2O => 4-Amino-2-methyl-5-phosphomethylpyrimidine + 2 Formate + 4 H+ | cytosol | - | SEED_fig_666_1483_peg_1639 | -
PMPK: Phosphomethylpyrimidine kinase | 4-Amino-2-methyl-5-phosphomethylpyrimidine + ATP => 2-Methyl-4-amino-5-hydroxymethylpyrimidine diphosphate + ADP | cytosol | 2.7.4.7 | SEED_fig_666_1483_peg_1142 | -
2MAHMP: 2-Methyl-4-amino-5-hydroxymethylpyrimidine diphosphatase | 2-Methyl-4-amino-5-hydroxymethylpyrimidine diphosphate + H2O => 4-Amino-2-methyl-5-phosphomethylpyrimidine + H+ + Phosphate | cytosol | - | SEED_fig_666_1483_peg_3934 | -
AMPMS2: 4-amino-2-methyl-5-phosphomethylpyrimidine synthetase | 5-amino-1-(5-phospho-D-ribosyl)imidazole + H2O + Nicotinamide adenine dinucleotide => 4-Amino-2-methyl-5-phosphomethylpyrimidine + 2 Formate + 3 H+ + Nicotinamide adenine dinucleotide - reduced | cytosol | - | SEED_fig_666_1483_peg_1639 | -
ASP1DC: Aspartate 1-decarboxylase | L-Aspartate + H+ => Beta-Alanine + CO2 | cytosol | 4.1.1.15 | SEED_fig_666_1483_peg_3443 | -
PANTS: Pantothenate synthase | Beta-Alanine + ATP + (R)-Pantoate => AMP + H+ + (R)-Pantothenate + Diphosphate | cytosol | 6.3.2.1 | SEED_fig_666_1483_peg_3004 | -
PNTK: Pantothenate kinase | ATP + (R)-Pantothenate => D-4'-Phosphopantothenate + ADP + H+ | cytosol | 2.7.1.33 | SEED_fig_666_1483_peg_3130 | -
PPNCL2: Phosphopantothenate-cysteine ligase | D-4'-Phosphopantothenate + CTP + L-Cysteine => N-((R)-4-Phosphopantothenoyl)-L-cysteine + CMP + H+ + Diphosphate | cytosol | 6.3.2.5 | SEED_fig_666_1483_peg_1553 | -
PPCDC: Phosphopantothenoylcysteine decarboxylase | N-((R)-4-Phosphopantothenoyl)-L-cysteine + H+ => CO2 + Pantetheine 4'-phosphate | cytosol | 4.1.1.36 | SEED_fig_666_1483_peg_1553 | -
PTPATi: Pantetheine-phosphate adenylyltransferase | ATP + H+ + Pantetheine 4'-phosphate => Dephospho-CoA + Diphosphate | cytosol | 2.7.7.3 | SEED_fig_666_1483_peg_1562 | -
DPCOAK: Dephospho-CoA kinase | ATP + Dephospho-CoA => ADP + Coenzyme A + H+ | cytosol | 2.7.1.24 | SEED_fig_666_1483_peg_3022 | -
ASPO3: L-aspartate oxidase | L-Aspartate + Ubiquinone-8 => H+ + Iminoaspartate + Ubiquinol-8 | cytosol | - | SEED_fig_666_1483_peg_3072 | -
ASPO5: L-aspartate oxidase | L-Aspartate + Fumarate => H+ + Iminoaspartate + Succinate | cytosol | 1.5.99 | SEED_fig_666_1483_peg_3072 | -
ASPO6: L-aspartate oxidase | L-Aspartate + O2 => H+ + Hydrogen peroxide + Iminoaspartate | cytosol | 1.4.3.16 | SEED_fig_666_1483_peg_3072 | -
BTS2: Biotin synthase (ala-L producing) | L-Cysteine + Dethiobiotin => L-Alanine + Biotin + 2 H+ | cytosol | - | SEED_fig_666_1483_peg_3304 | -
BTS4: Biotin synthase | S-Adenosyl-L-methionine + Dethiobiotin + Sulfur => Biotin + 5'-Deoxyadenosine + H+ + L-Methionine | cytosol | 2.8.1.6 | SEED_fig_666_1483_peg_3304 | -
CBIAT: Cobinamide adenyltransferase | ATP + Cobinamide + H+ <=> Adenosyl cobinamide + Inorganic triphosphate | cytosol | 2.5.1.17 | SEED_fig_666_1483_peg_3753 | -
CBLAT: Cob(I)alamin adenosyltransferase | ATP + Cob(I)alamin + H+ <=> Adenosylcobalamin + Inorganic triphosphate | cytosol | 2.5.1.17 | SEED_fig_666_1483_peg_3753 | -
CBIAT_DELETE: Cobinamide adenyltransferase | ATP + Cobinamide + H2O => Adenosyl cobinamide + Phosphate + Diphosphate | cytosol | - | SEED_fig_666_1483_peg_3753 | -
CBLAT_DELETE: Cob(I)alamin adenosyltransferase | ATP + Cob(I)alamin + H2O => Adenosylcobalamin + Phosphate + Diphosphate | cytosol | 2.5.1.17 | SEED_fig_666_1483_peg_3753 | -
CHRPL: Chorismate pyruvate lyase | Chorismate => 4-Hydroxybenzoate + Pyruvate | cytosol | 4.1.3.40 | SEED_fig_666_1483_peg_2168 | -
CPMPS: Cyclic pyranopterin monophosphate synthase | GTP + H2O => Cyclic pyranopterin monophosphate + Diphosphate | cytosol | 4.1.99.18 | SEED_fig_666_1483_peg_3726 and SEED_fig_666_1483_peg_3728 | -
DB4PS: 3,4-Dihydroxy-2-butanone-4-phosphate synthase | D-Ribulose 5-phosphate => 3,4-dihydroxy-2-butanone 4-phosphate + Formate + H+ | cytosol | 4.1.99.12 | SEED_fig_666_1483_peg_2857 or SEED_fig_666_1483_peg_4088 or SEED_fig_666_1483_peg_4171 | -
RBFSa: Riboflavin synthase | 4-(1-D-Ribitylamino)-5-aminouracil + 3,4-dihydroxy-2-butanone 4-phosphate => 6,7-Dimethyl-8-(1-D-ribityl)lumazine + 2 H2O + Phosphate | cytosol | 2.5.1.78 | SEED_fig_666_1483_peg_1949 or SEED_fig_666_1483_peg_2856 | -
RBFSb: Riboflavin synthase | 2 6,7-Dimethyl-8-(1-D-ribityl)lumazine => 4-(1-D-Ribitylamino)-5-aminouracil + Riboflavin | cytosol | 2.5.1.9 | SEED_fig_666_1483_peg_2856 or SEED_fig_666_1483_peg_2858 | -
FLVR: Flavin reductase | H+ + Nicotinamide adenine dinucleotide phosphate - reduced + Riboflavin => Nicotinamide adenine dinucleotide phosphate + Reduced riboflavin | cytosol | 1.5.1.41 | SEED_fig_666_1483_peg_1669 or SEED_fig_666_1483_peg_2766 or (SEED_fig_666_1483_peg_2765 and SEED_fig_666_1483_peg_2766) | -
FLVRx: Flavin reductase (NAD) | H+ + Nicotinamide adenine dinucleotide - reduced + Riboflavin => Nicotinamide adenine dinucleotide + Reduced riboflavin | cytosol | 1.5.1.41 | SEED_fig_666_1483_peg_1669 | -
RBFK: Riboflavin kinase | ATP + Riboflavin => ADP + FMN + H+ | cytosol | 2.7.1.26 | SEED_fig_666_1483_peg_2737 or SEED_fig_666_1483_peg_4262 | -
FMNAT: FMN adenylyltransferase | ATP + FMN + H+ => Flavin adenine dinucleotide oxidized + Diphosphate | cytosol | 2.7.7.2 | SEED_fig_666_1483_peg_2737 | -
FMNRx: FMN reductase | FMN + H+ + Nicotinamide adenine dinucleotide - reduced => Reduced FMN + Nicotinamide adenine dinucleotide | cytosol | 1.5.1.42 | SEED_fig_666_1483_peg_1669 or SEED_fig_666_1483_peg_4432 | -
FMNRx2: FMN reductase | FMN + H+ + Nicotinamide adenine dinucleotide phosphate - reduced => Reduced FMN + Nicotinamide adenine dinucleotide phosphate | cytosol | 1.5.1.39 | SEED_fig_666_1483_peg_1669 or SEED_fig_666_1483_peg_2766 or (SEED_fig_666_1483_peg_2765 and SEED_fig_666_1483_peg_2766) | -
DHBSH: 2,3-dihydroxybenzoylserine hydrolase | 2,3-dihydroxybenzoylserine + H2O => 2,3-Dihydroxybenzoate + L-Serine | cytosol | - | - | -
DHBD: 2,3-dihydro-2,3-dihydroxybenzoate dehydrogenase | 2,3-Dihydro-2,3-dihydroxybenzoate + Nicotinamide adenine dinucleotide <=> 2,3-Dihydroxybenzoate + H+ + Nicotinamide adenine dinucleotide - reduced | cytosol | 1.3.1.28 | SEED_fig_666_1483_peg_3869 | -
DHBS: 2,3-dihydroxybenzoate adenylate synthase | 2,3-Dihydroxybenzoate + ATP + H+ => (2,3-Dihydroxybenzoyl)adenylate + Diphosphate | cytosol | 2.7.7.58 | SEED_fig_666_1483_peg_3867 | -
ENTCS: Enterochelin synthase | 3 (2,3-Dihydroxybenzoyl)adenylate + 3 L-seryl-AMP => 6 AMP + Enterochelin + 9 H+ | cytosol | - | SEED_fig_666_1483_peg_3877 | -
ENTCS_1: Enterochelin synthase | 3 (2,3-Dihydroxybenzoyl)adenylate + 3 L-seryl-AMP => 6 AMP + Enterochelin + 6 H+ | cytosol | - | SEED_fig_666_1483_peg_3877 | -
SERASr: (L-seryl)adenylate synthase | ATP + H+ + L-Serine <=> Diphosphate + L-seryl-AMP | cytosol | - | SEED_fig_666_1483_peg_3860 | -
E4PD: Erythrose 4-phosphate dehydrogenase | D-Erythrose 4-phosphate + H2O + Nicotinamide adenine dinucleotide <=> 4-Phospho-D-erythronate + 2 H+ + Nicotinamide adenine dinucleotide - reduced | cytosol | 1.2.1.72 | SEED_fig_666_1483_peg_2187 or SEED_fig_666_1483_peg_3092 or SEED_fig_666_1483_peg_3671 | -
PERD: Erythronate 4-phosphate (4per) dehydrogenase | 4-Phospho-D-erythronate + Nicotinamide adenine dinucleotide <=> H+ + Nicotinamide adenine dinucleotide - reduced + 2-Oxo-3-hydroxy-4-phosphobutanoate | cytosol | 1.1.1.290 | SEED_fig_666_1483_peg_3643 | -
FADRx: FAD reductase | Flavin adenine dinucleotide oxidized + H+ + Nicotinamide adenine dinucleotide - reduced => Flavin adenine dinucleotide reduced + Nicotinamide adenine dinucleotide | cytosol | 1.5.1.45 | SEED_fig_666_1483_peg_1669 | -
FADRx2: FAD reductase | Flavin adenine dinucleotide oxidized + H+ + Nicotinamide adenine dinucleotide phosphate - reduced => Flavin adenine dinucleotide reduced + Nicotinamide adenine dinucleotide phosphate | cytosol | 1.5.1.45 | SEED_fig_666_1483_peg_2766 or (SEED_fig_666_1483_peg_2765 and SEED_fig_666_1483_peg_2766) | -
FE3Ri: Fe(III) reduction | Flavin adenine dinucleotide reduced + 2 Fe3+ => Flavin adenine dinucleotide oxidized + 2 Fe2+ + 2 H+ | cytosol | - | SEED_fig_666_1483_peg_1669 | -
GDPDPK: GDP diphosphokinase | ATP + GDP => AMP + H+ + Guanosine 3',5'-bis(diphosphate) | cytosol | 2.7.6.5 | SEED_fig_666_1483_peg_1541 or SEED_fig_666_1483_peg_3058 | -
PPGPPDP: Guanosine-3',5'-bis(diphosphate) 3'-diphosphatase | H2O + Guanosine 3',5'-bis(diphosphate) => GDP + Diphosphate | cytosol | 3.1.7.2 | SEED_fig_666_1483_peg_1541 | -
GTHRDHpp: Glutathione hydralase (periplasmic) | Reduced glutathione + H2O => Cys-Gly + L-Glutamate | periplasm | 3.4.19, 3.4.19.13 | SEED_fig_666_1483_peg_349 | -
GTPCI: GTP cyclohydrolase I | GTP + H2O => 2-Amino-4-hydroxy-6-(erythro-1,2,3-trihydroxypropyl)dihydropteridine triphosphate + Formate + H+ | cytosol | 3.5.4.16 | SEED_fig_666_1483_peg_1091 | -
DNTPPA: Dihydroneopterin triphosphate pyrophosphatase | 2-Amino-4-hydroxy-6-(erythro-1,2,3-trihydroxypropyl)dihydropteridine triphosphate + H2O => Dihydroneopterin monophosphate + H+ + Diphosphate | cytosol | 3.6.1.67 | SEED_fig_666_1483_peg_1410 or SEED_fig_666_1483_peg_1659 or SEED_fig_666_1483_peg_1902 or SEED_fig_666_1483_peg_1985 or SEED_fig_666_1483_peg_2133 or SEED_fig_666_1483_peg_2749 or SEED_fig_666_1483_peg_667 | -
DNMPPA: Dihydroneopterin monophosphate dephosphorylase | Dihydroneopterin monophosphate + H2O => Dihydroneopterin + Phosphate | cytosol | 3.6.1.- | SEED_fig_666_1483_peg_1409 or SEED_fig_666_1483_peg_1659 or SEED_fig_666_1483_peg_1902 or SEED_fig_666_1483_peg_2749 | -
DHNPA2r: Dihydroneopterin aldolase reversible | Dihydroneopterin <=> 6-hydroxymethyl dihydropterin + Glycolaldehyde | cytosol | 4.1.2.25 | SEED_fig_666_1483_peg_2080 | -
HPPK2: 6-hydroxymethyl-dihydropterin pyrophosphokinase | 6-hydroxymethyl dihydropterin + ATP => 6-hydroxymethyl-dihydropterin pyrophosphate + AMP + H+ | cytosol | 2.7.6.3 | SEED_fig_666_1483_peg_1696 or SEED_fig_666_1483_peg_3002 | -
GTPCII2: GTP cyclohydrolase II (25drapp) | GTP + 3 H2O => 2,5-Diamino-6-(ribosylamino)-4-(3H)-pyrimidinone 5'-phosphate + Formate + 2 H+ + Diphosphate | cytosol | 3.5.4.25 | SEED_fig_666_1483_peg_4088 | -
DHPPDA2: Diaminohydroxyphosphoribosylaminopryrimidine deaminase (25drapp) | 2,5-Diamino-6-(ribosylamino)-4-(3H)-pyrimidinone 5'-phosphate + H+ + H2O => 5-Amino-6-(5'-phosphoribosylamino)uracil + Ammonium | cytosol | 3.5.4.26 | SEED_fig_666_1483_peg_2859 or SEED_fig_666_1483_peg_666 | -
APRAUR: 5-amino-6-(5-phosphoribosylamino)uracil reductase | 5-Amino-6-(5'-phosphoribosylamino)uracil + H+ + Nicotinamide adenine dinucleotide phosphate - reduced => 5-Amino-6-(5'-phosphoribitylamino)uracil + Nicotinamide adenine dinucleotide phosphate | cytosol | 1.1.1.193 | SEED_fig_666_1483_peg_2859 or SEED_fig_666_1483_peg_666 | -
PMDPHT: Pyrimidine phosphatase | 5-Amino-6-(5'-phosphoribitylamino)uracil + H2O => 4-(1-D-Ribitylamino)-5-aminouracil + Phosphate | cytosol | 3.1.3.- | - | -
GTPDPK: GTP diphosphokinase | ATP + GTP => AMP + Guanosine 3'-diphosphate 5'-triphosphate + H+ | cytosol | 2.7.6.5 | SEED_fig_666_1483_peg_3058 | -
GDPTPDP: Guanosine 3'-diphosphate 5'-triphosphate 3'-diphosphatase | Guanosine 3'-diphosphate 5'-triphosphate + H2O => GTP + Diphosphate | cytosol | 3.1.7.2 | SEED_fig_666_1483_peg_1541 | -
GTPDPDP: Guanosine-5'-triphosphate,3'-diphosphate diphosphatase | Guanosine 3'-diphosphate 5'-triphosphate + H2O => H+ + Phosphate + Guanosine 3',5'-bis(diphosphate) | cytosol | 3.6.1.40 | SEED_fig_666_1483_peg_1662 or SEED_fig_666_1483_peg_2217 | -
HETZK: Hydroxyethylthiazole kinase | 4-Methyl-5-(2-hydroxyethyl)-thiazole + ATP => 4-Methyl-5-(2-phosphoethyl)-thiazole + ADP + H+ | cytosol | 2.7.1.50 | SEED_fig_666_1483_peg_1137 | -
HMPK1: Hydroxymethylpyrimidine kinase (ATP) | 4-Amino-5-hydroxymethyl-2-methylpyrimidine + ATP => 4-Amino-2-methyl-5-phosphomethylpyrimidine + ADP + H+ | cytosol | 2.7.1.49 | SEED_fig_666_1483_peg_1142 or SEED_fig_666_1483_peg_253 or SEED_fig_666_1483_peg_3557 | -
ICHORS: Isochorismate synthase | Chorismate <=> Isochorismate | cytosol | 5.4.4.2 | SEED_fig_666_1483_peg_2690 or SEED_fig_666_1483_peg_3868 | -
ICHORT: Isochorismatase | H2O + Isochorismate => 2,3-Dihydro-2,3-dihydroxybenzoate + Pyruvate | cytosol | 3.3.2.1 | SEED_fig_666_1483_peg_3865 | -
LIPOCT: Lipoyl(octanoyl) transferase | H+ + Octanoyl-ACP (n-C8:0ACP) => Acyl carrier protein + Octanoate (protein bound) | cytosol | - | SEED_fig_666_1483_peg_2516 | -
MOHMT: 3-methyl-2-oxobutanoate hydroxymethyltransferase | 3-Methyl-2-oxobutanoate + H2O + 5,10-Methylenetetrahydrofolate => 2-Dehydropantoate + 5,6,7,8-Tetrahydrofolate | cytosol | 2.1.2.11 | SEED_fig_666_1483_peg_3003 | -
DPR: 2-dehydropantoate 2-reductase | 2-Dehydropantoate + H+ + Nicotinamide adenine dinucleotide phosphate - reduced => Nicotinamide adenine dinucleotide phosphate + (R)-Pantoate | cytosol | 1.1.1.169 | SEED_fig_666_1483_peg_1445 or SEED_fig_666_1483_peg_2492 | -
NADDP: NAD diphosphatase | H2O + Nicotinamide adenine dinucleotide => AMP + 2 H+ + NMN | cytosol | 3.6.1.9 | SEED_fig_666_1483_peg_3559 or SEED_fig_666_1483_peg_690 | -
NMNAT: Nicotinamide-nucleotide adenylyltransferase | ATP + H+ + NMN => Nicotinamide adenine dinucleotide + Diphosphate | cytosol | 2.7.7.18 | - | -
NADK: NAD kinase | ATP + Nicotinamide adenine dinucleotide => ADP + H+ + Nicotinamide adenine dinucleotide phosphate | cytosol | 2.7.1.23 | SEED_fig_666_1483_peg_2456 | -
NADS1: NAD synthase (nh3) | ATP + Deamino-NAD+ + Ammonium => AMP + H+ + Nicotinamide adenine dinucleotide + Diphosphate | cytosol | 6.3.1.5 | SEED_fig_666_1483_peg_2278 | -
NMNR: Nmn hydrolysis | H2O + NMN => Phosphate + N Ribosylnicotinamide C11H15N2O5 | extracellular space | 3.1.3.5 | SEED_fig_666_1483_peg_2765 | -
NNAM: Nicotinamidase | H2O + Nicotinamide => Nicotinate + Ammonium | cytosol | 3.5.1.19 | SEED_fig_666_1483_peg_674 | -
OCTNLL: Octanoate non-lipoylated apo domain ligase | ATP + H+ + Octanoate (n-C8:0) => AMP + Octanoate (protein bound) + Diphosphate | cytosol | - | SEED_fig_666_1483_peg_2930 | -
PYDAMK: Pyridoxamine kinase | ATP + Pyridoxamine => ADP + H+ + Pyridoxamine 5'-phosphate | cytosol | 2.7.1.35 | SEED_fig_666_1483_peg_253 | -
TMK: Thiamine kinase | ATP + Thiamin => ADP + H+ + Thiamin monophosphate | cytosol | 2.7.1.89 | SEED_fig_666_1483_peg_3269 | -
TYRL: Tyrosine lyase | S-Adenosyl-L-methionine + Nicotinamide adenine dinucleotide phosphate - reduced + L-Tyrosine => P-Cresol + 5'-Deoxyadenosine + Dehydroglycine + H+ + L-Methionine + Nicotinamide adenine dinucleotide phosphate | cytosol | 4.1.99.19 | SEED_fig_666_1483_peg_1643 | -

Genes: SEED_fig_666_1483_peg_3934, SEED_fig_666_1483_peg_2157, SEED_fig_666_1483_peg_2158, SEED_fig_666_1483_peg_2143, SEED_fig_666_1483_peg_3767, SEED_fig_666_1483_peg_3768, SEED_fig_666_1483_peg_1256, SEED_fig_666_1483_peg_786, SEED_fig_666_1483_peg_112, SEED_fig_666_1483_peg_2821, SEED_fig_666_1483_peg_1482, SEED_fig_666_1483_peg_745, SEED_fig_666_1483_peg_1639, SEED_fig_666_1483_peg_2859, SEED_fig_666_1483_peg_666, SEED_fig_666_1483_peg_3443, SEED_fig_666_1483_peg_3072, SEED_fig_666_1483_peg_1092, SEED_fig_666_1483_peg_1928, SEED_fig_666_1483_peg_1939, SEED_fig_666_1483_peg_3304, SEED_fig_666_1483_peg_3753, SEED_fig_666_1483_peg_2538, SEED_fig_666_1483_peg_2168, SEED_fig_666_1483_peg_3726, SEED_fig_666_1483_peg_3728, SEED_fig_666_1483_peg_2293, SEED_fig_666_1483_peg_806, SEED_fig_666_1483_peg_1498, SEED_fig_666_1483_peg_3111, SEED_fig_666_1483_peg_2857, SEED_fig_666_1483_peg_4088, SEED_fig_666_1483_peg_4171, SEED_fig_666_1483_peg_3869, SEED_fig_666_1483_peg_3867, SEED_fig_666_1483_peg_1693, SEED_fig_666_1483_peg_2039, SEED_fig_666_1483_peg_3649, SEED_fig_666_1483_peg_746, SEED_fig_666_1483_peg_2441, SEED_fig_666_1483_peg_2693, SEED_fig_666_1483_peg_3850, SEED_fig_666_1483_peg_2080, SEED_fig_666_1483_peg_2958, SEED_fig_666_1483_peg_2850, SEED_fig_666_1483_peg_2733, SEED_fig_666_1483_peg_3286, SEED_fig_666_1483_peg_1409, SEED_fig_666_1483_peg_1659, SEED_fig_666_1483_peg_1902, SEED_fig_666_1483_peg_2749, SEED_fig_666_1483_peg_1410, SEED_fig_666_1483_peg_1985, SEED_fig_666_1483_peg_2133, SEED_fig_666_1483_peg_667, SEED_fig_666_1483_peg_3022, SEED_fig_666_1483_peg_1445, SEED_fig_666_1483_peg_2492, SEED_fig_666_1483_peg_3501, SEED_fig_666_1483_peg_2851, SEED_fig_666_1483_peg_2187, SEED_fig_666_1483_peg_3092, SEED_fig_666_1483_peg_3671, SEED_fig_666_1483_peg_3877, SEED_fig_666_1483_peg_1669, SEED_fig_666_1483_peg_2766, SEED_fig_666_1483_peg_2765, SEED_fig_666_1483_peg_4243, SEED_fig_666_1483_peg_3578, SEED_fig_666_1483_peg_2737, SEED_fig_666_1483_peg_4432, SEED_fig_666_1483_peg_2971, SEED_fig_666_1483_peg_1541, SEED_fig_666_1483_peg_3058, SEED_fig_666_1483_peg_3034, SEED_fig_666_1483_peg_2540, SEED_fig_666_1483_peg_2557, SEED_fig_666_1483_peg_3000, SEED_fig_666_1483_peg_1468, SEED_fig_666_1483_peg_349, SEED_fig_666_1483_peg_3100, SEED_fig_666_1483_peg_4582, SEED_fig_666_1483_peg_1091, SEED_fig_666_1483_peg_1662, SEED_fig_666_1483_peg_2217, SEED_fig_666_1483_peg_2167, SEED_fig_666_1483_peg_3237, SEED_fig_666_1483_peg_589, SEED_fig_666_1483_peg_1137, SEED_fig_666_1483_peg_2206, SEED_fig_666_1483_peg_1142, SEED_fig_666_1483_peg_253, SEED_fig_666_1483_peg_3557, SEED_fig_666_1483_peg_1696, SEED_fig_666_1483_peg_3002, SEED_fig_666_1483_peg_1209, SEED_fig_666_1483_peg_1210, SEED_fig_666_1483_peg_2204, SEED_fig_666_1483_peg_1208, SEED_fig_666_1483_peg_2690, SEED_fig_666_1483_peg_3868, SEED_fig_666_1483_peg_3865, SEED_fig_666_1483_peg_2516, SEED_fig_666_1483_peg_2515, SEED_fig_666_1483_peg_1199, SEED_fig_666_1483_peg_2760, SEED_fig_666_1483_peg_3589, SEED_fig_666_1483_peg_3052, SEED_fig_666_1483_peg_3053, SEED_fig_666_1483_peg_3729, SEED_fig_666_1483_peg_3003, SEED_fig_666_1483_peg_3727, SEED_fig_666_1483_peg_3730, SEED_fig_666_1483_peg_1093, SEED_fig_666_1483_peg_2489, SEED_fig_666_1483_peg_3559, SEED_fig_666_1483_peg_690, SEED_fig_666_1483_peg_2456, SEED_fig_666_1483_peg_2278, SEED_fig_666_1483_peg_674, SEED_fig_666_1483_peg_3017, SEED_fig_666_1483_peg_1788, SEED_fig_666_1483_peg_2033, SEED_fig_666_1483_peg_2930, SEED_fig_666_1483_peg_3452, SEED_fig_666_1483_peg_1667, SEED_fig_666_1483_peg_1484, SEED_fig_666_1483_peg_2691, SEED_fig_666_1483_peg_3004, SEED_fig_666_1483_peg_4490, SEED_fig_666_1483_peg_2043, SEED_fig_666_1483_peg_3062, SEED_fig_666_1483_peg_1001, SEED_fig_666_1483_peg_3643, SEED_fig_666_1483_peg_3130, SEED_fig_666_1483_peg_1489, SEED_fig_666_1483_peg_1553, SEED_fig_666_1483_peg_2542, SEED_fig_666_1483_peg_881, SEED_fig_666_1483_peg_1562, SEED_fig_666_1483_peg_2192, SEED_fig_666_1483_peg_3857, SEED_fig_666_1483_peg_4262, SEED_fig_666_1483_peg_1949, SEED_fig_666_1483_peg_2856, SEED_fig_666_1483_peg_2858, SEED_fig_666_1483_peg_2490, SEED_fig_666_1483_peg_2491, SEED_fig_666_1483_peg_4115, SEED_fig_666_1483_peg_3860, SEED_fig_666_1483_peg_4244, SEED_fig_666_1483_peg_141, SEED_fig_666_1483_peg_2695, SEED_fig_666_1483_peg_2694, SEED_fig_666_1483_peg_2854, SEED_fig_666_1483_peg_3736, SEED_fig_666_1483_peg_3881, SEED_fig_666_1483_peg_1641, SEED_fig_666_1483_peg_1643, SEED_fig_666_1483_peg_1644, SEED_fig_666_1483_peg_2846, SEED_fig_666_1483_peg_1642, SEED_fig_666_1483_peg_1134, SEED_fig_666_1483_peg_3269, SEED_fig_666_1483_peg_1640, SEED_fig_666_1483_peg_3499, SEED_fig_666_1483_peg_2208, SEED_fig_666_1483_peg_2207, SEED_fig_666_1483_peg_691